A KEGG organism pathway
Organism: Pseudomonas sp. 31-12 (Prokaryotes > Bacteria > other Gammaproteobacteria > Pseudomonas)
Genes are placed on KEGG's reference pathway by orthology. The organism may not use every step.
Only part of this genome's gene assignments is listed here.

Reactions:
Geranoyl-CoA => 3-(4-Methylpent-3-en-1-yl)pent-2-enedioyl-CoA. ATP + Geranoyl-CoA + HCO3- <=> ADP + Orthophosphate + 3-(4-Methylpent-3-en-1-yl)pent-2-enedioyl-CoA (R03494, EC 6.4.1.5). Catalysed by geranyl-CoA carboxylase beta subunit: DJ564_22825.
7-Methyl-3-oxo-6-octenoyl-CoA => 5-Methylhex-4-enoyl-CoA. 7-Methyl-3-oxo-6-octenoyl-CoA + CoA <=> 5-Methylhex-4-enoyl-CoA + Acetyl-CoA (R08091, EC 2.3.1.16). Catalysed by acetyl-CoA acyltransferase: DJ564_23615.
(2E)-5-Methylhexa-2,4-dienoyl-CoA => 3-Hydroxy-5-methylhex-4-enoyl-CoA. (2E)-5-Methylhexa-2,4-dienoyl-CoA + H2O <=> 3-Hydroxy-5-methylhex-4-enoyl-CoA (R08093, EC 4.2.1.17). Catalysed by 3-hydroxyacyl-CoA dehydrogenase / enoyl-CoA hydratase / 3-hydroxybutyryl-CoA epimerase / enoyl-CoA isomerase: fadB (DJ564_10805).
3-Hydroxy-5-methylhex-4-enoyl-CoA => 5-Methyl-3-oxo-4-hexenoyl-CoA. 3-Hydroxy-5-methylhex-4-enoyl-CoA + NAD+ <=> 5-Methyl-3-oxo-4-hexenoyl-CoA + NADH + H+ (R08094, EC 1.1.1.35). Catalysed by 3-hydroxyacyl-CoA dehydrogenase / enoyl-CoA hydratase / 3-hydroxybutyryl-CoA epimerase / enoyl-CoA isomerase: fadB.
5-Methyl-3-oxo-4-hexenoyl-CoA => 3-Methylcrotonyl-CoA. 5-Methyl-3-oxo-4-hexenoyl-CoA + CoA <=> 3-Methylcrotonyl-CoA + Acetyl-CoA (R08095, EC 2.3.1.16). Catalysed by acetyl-CoA acyltransferase: DJ564_23615.
cis-2-Methyl-5-isopropylhexa-2,5-dienoyl-CoA => 3-Hydroxy-2,6-dimethyl-5-methylene-heptanoyl-CoA. cis-2-Methyl-5-isopropylhexa-2,5-dienoyl-CoA + H2O <=> 3-Hydroxy-2,6-dimethyl-5-methylene-heptanoyl-CoA (R06411, EC 4.2.1.17). Catalysed by 3-hydroxyacyl-CoA dehydrogenase / enoyl-CoA hydratase / 3-hydroxybutyryl-CoA epimerase / enoyl-CoA isomerase: fadB.
trans-2-Methyl-5-isopropylhexa-2,5-dienoyl-CoA => 3-Hydroxy-2,6-dimethyl-5-methylene-heptanoyl-CoA. trans-2-Methyl-5-isopropylhexa-2,5-dienoyl-CoA + H2O <=> 3-Hydroxy-2,6-dimethyl-5-methylene-heptanoyl-CoA (R06412, EC 4.2.1.17). Catalysed by 3-hydroxyacyl-CoA dehydrogenase / enoyl-CoA hydratase / 3-hydroxybutyryl-CoA epimerase / enoyl-CoA isomerase: fadB.

The pathway described above: Pinene, camphor and geraniol degradation - Pseudomonas sp. 31-12
KEGG pathway pssz00907
Class: Metabolism > Metabolism of terpenoids and polyketides
